One subsystem of SRR9275041.asm1 (Gibbons-Lab/2021_microbiome_course_data), a genome-scale metabolic model of an organism or community that the file does not name: 76 reactions and 1 gene.
The model file names no subsystems; reactions are grouped by the subsystem or pathway that their identifiers have in BiGG, VMH, KEGG or MetaCyc, so a group may be only a fragment of its pathway.

1. 4-aminobutyrate transport via diffusion (extracellular to periplasm)
   4-Aminobutanoate [extracellular space] <=> 4-Aminobutanoate [periplasm]
   Rhea 35035, 35036; MetaNetX MNXR94993

2. N-Acetyl-D-glucosamine transport via diffusion (extracellular to periplasm)
   N-Acetyl-D-glucosamine [extracellular space] <=> N-Acetyl-D-glucosamine [periplasm]
   MetaNetX MNXR95252

3. Adenine transport via diffusion (extracellular to periplasm)
   Adenine [extracellular space] <=> Adenine [periplasm]
   MetaNetX MNXR95445

4. AEP transport via diffusion extracellular to periplasm
   2-Aminoethylphosphonate [extracellular space] <=> 2-Aminoethylphosphonate [periplasm]
   MetaNetX MNXR95499

5. Alpha-ketoglutarate transport via diffusion (extracellular to periplasm)
   2-Oxoglutarate [extracellular space] <=> 2-Oxoglutarate [periplasm]
   MetaNetX MNXR95663

6. L-alanine transport via diffusion (extracellular to periplasm)
   L-Alanine [extracellular space] <=> L-Alanine [periplasm]
   MetaNetX MNXR95706

7. GlcNAc-anhMurNAc transport via diffusion (extracellular to periplasm)
   N-Acetyl-D-glucosamine(anhydrous)N-Acetylmuramic acid [extracellular space] <=> N-Acetyl-D-glucosamine(anhydrous)N-Acetylmuramic acid [periplasm]
   MetaNetX MNXR95839

8. Arbutin transport via diffusion (extracellular to periplasm)
   Arbutin [extracellular space] => Arbutin [periplasm]
   Rhea 35023, 35024; MetaNetX MNXR95933

9. L-arginine transport via diffusion (extracellular to periplasm)
   L-Arginine [extracellular space] <=> L-Arginine [periplasm]
   Rhea 32143, 32144; MetaNetX MNXR95951

10. L-asparagine transport via diffusion (extracellular to periplasm)
   L-Asparagine [extracellular space] <=> L-Asparagine [periplasm]
   MetaNetX MNXR96069

11. Arsenite transport via diffusion (extracellular to periplasm)
   Arsenite [extracellular space] <=> Arsenite [periplasm]
   MetaNetX MNXR96073

12. L-aspartate transport via diffusion (extracellular to periplasm)
   L-Aspartate [extracellular space] <=> L-Aspartate [periplasm]
   MetaNetX MNXR96107

13. Beta-alanine transport via diffusion (extracellular to periplasm)
   Beta-Alanine [extracellular space] <=> Beta-Alanine [periplasm]
   MetaNetX MNXR95682

14. Calcium (Ca+2) transport via diffusion (extracellular to periplasm), EC 3.6.3.8
   Calcium [extracellular space] <=> Calcium [periplasm]
   Rhea 29671, 29672; MetaNetX MNXR96436

15. Cadmium (Cd+2) transport via diffusion (extracellular to periplasm)
   Cadmium [extracellular space] <=> Cadmium [periplasm]
   Rhea 28707, 28708; MetaNetX MNXR96499

16. Chitobiose transport via diffusion (extracellular to periplasm)
   N,N'-diacetylchitobiose [extracellular space] <=> N,N'-diacetylchitobiose [periplasm]
   MetaNetX MNXR138171

17. Cellobiose transport transport via diffusion extracellular to periplasm
   Cellobiose [extracellular space] <=> Cellobiose [periplasm]
   MetaNetX MNXR96760

18. Chloride (Cl-1) transport via diffusion (extracellular to periplasm)
   Chloride [extracellular space] <=> Chloride [periplasm]
   Rhea 29823, 29824; MetaNetX MNXR96797

19. Chloramphenicol transport via diffusion (extracellular to periplasm)
   Chloramphenicol [extracellular space] <=> Chloramphenicol [periplasm]
   Rhea 35287, 35288; MetaNetX MNXR96808

20. CO2 transport via diffusion (extracellular to periplasm)
   CO2 [extracellular space] <=> CO2 [periplasm]
   Genes: none (spontaneous)
   MetaNetX MNXR96810

21. L-carnitine transport via diffusion (extracellular to periplasm)
   L-Carnitine [extracellular space] <=> L-Carnitine [periplasm]
   Rhea 34959, 34960; MetaNetX MNXR96906

22. 1,5-Diaminopentane transport via diffusion (extracellular to periplasm)
   1,5-Diaminopentane [extracellular space] <=> 1,5-Diaminopentane [periplasm]
   MetaNetX MNXR97147

23. Decanoate transport via diffusion (extracellular to periplasm)
   Decanoate (n-C10:0) [extracellular space] <=> Decanoate (n-C10:0) [periplasm]
   MetaNetX MNXR97181

24. D-serine transport via diffusion (extracellular to periplasm)
   D-Serine [extracellular space] <=> D-Serine [periplasm]
   Rhea 29455, 29456; MetaNetX MNXR97799

25. Ethanolamine transport via diffusion (extracellular)
   Ethanolamine [extracellular space] <=> Ethanolamine [periplasm]
   Rhea 32747, 32748; MetaNetX MNXR97974

26. Iron (II) transport via diffusion (extracellular to periplasm)
   Fe2+ [extracellular space] <=> Fe2+ [periplasm]
   Rhea 28486, 28487; MetaNetX MNXR99505

27. Iron (III) transport via diffusion (extracellular to periplasm)
   Iron (Fe3+) [extracellular space] <=> Iron (Fe3+) [periplasm]
   Rhea 34971, 34972; MetaNetX MNXR99522

28. Glycero-3-phosphocholine transport via diffusion (extracellular to periplasm)
   Sn-Glycero-3-phosphocholine [extracellular space] <=> Sn-Glycero-3-phosphocholine [periplasm]
   Rhea 32911, 32912; MetaNetX MNXR99874

29. Glycero-3-phosphoethanolamine transport via diffusion (extracellular to periplasm)
   Sn-Glycero-3-phosphoethanolamine [extracellular space] <=> Sn-Glycero-3-phosphoethanolamine [periplasm]
   MetaNetX MNXR99884

30. Glycero-3-phospho-1-inositol transport via diffusion (extracellular to periplasm)
   Sn-Glycero-3-phospho-1-inositol [extracellular space] <=> Sn-Glycero-3-phospho-1-inositol [periplasm]
   Rhea 32915, 32916; MetaNetX MNXR99888

31. Glycerophosphserine transport via diffusion (extracellular to periplasm)
   Glycerophosphoserine [extracellular space] <=> Glycerophosphoserine [periplasm]
   MetaNetX MNXR99893

32. D-galactose transport via diffusion (extracellular to periplasm)
   D-Galactose [extracellular space] <=> D-Galactose [periplasm]
   Rhea 34915, 34916; MetaNetX MNXR100025

33. L-glutamine transport via diffusion (extracellular to periplasm)
   L-Glutamine [extracellular space] <=> L-Glutamine [periplasm]
   MetaNetX MNXR100259

34. Glycine betaine transport via diffusion (extracellular to periplasm)
   Glycine betaine [extracellular space] <=> Glycine betaine [periplasm]
   Rhea 28943, 28944; MetaNetX MNXR100317

35. H2O transport via diffusion (extracellular to periplasm)
   H2O [extracellular space] <=> H2O [periplasm]
   Genes: none (spontaneous)
   Rhea 29667, 29668; MetaNetX MNXR98641

36. L-histidine transport via diffusion (extracellular to periplasm)
   L-Histidine [extracellular space] <=> L-Histidine [periplasm]
   MetaNetX MNXR100649

37. L-homoserine transport via diffusion (extracellular to periplasm)
   L-Homoserine [extracellular space] <=> L-Homoserine [periplasm]
   MetaNetX MNXR100678

38. Hexanoate transport via diffusion (extracellular to periplasm)
   Hexanoate (n-C6:0) [extracellular space] <=> Hexanoate (n-C6:0) [periplasm]
   MetaNetX MNXR100750

39. Citrate transport via diffusion extracellular to periplasm
   Isocitrate [extracellular space] <=> Isocitrate [periplasm]
   MetaNetX MNXR100788

40. L-alanyl-L-glutamate transport via diffusion (extracellular to periplasm)
   L-alanine-L-glutamate [extracellular space] <=> L-alanine-L-glutamate [periplasm]
   Rhea 35135, 35136; MetaNetX MNXR101005

41. Lactose transport via diffusion (extracellular to periplasm)
   Lactose [extracellular space] <=> Lactose [periplasm]
   MetaNetX MNXR101027

42. L-lysine transport via diffusion (extracellular to periplasm)
   L-Lysine [extracellular space] <=> L-Lysine [periplasm]
   MetaNetX MNXR101269

43. D-mannose transport via diffusion (extracellular to periplasm)
   D-Mannose [extracellular space] <=> D-Mannose [periplasm]
   MetaNetX MNXR101402

44. Methanol transport via diffusion (extracellular to periplasm)
   Methanol [extracellular space] <=> Methanol [periplasm]
   Genes: none (spontaneous)
   Rhea 34871, 34872; MetaNetX MNXR101464

45. D-methionine transport via diffusion (extracellular to periplasm)
   D-Methionine [extracellular space] <=> D-Methionine [periplasm]
   Rhea 34911, 34912; MetaNetX MNXR101473

46. Magnesium (Mg+2) transport via diffusion (extracellular to periplasm)
   Magnesium [extracellular space] <=> Magnesium [periplasm]
   Rhea 29827, 29828; MetaNetX MNXR101507

47. S-methyl-L-methionine transport via diffusion (extracellular to periplasm)
   S-Methyl-L-methionine [extracellular space] <=> S-Methyl-L-methionine [periplasm]
   MetaNetX MNXR101659

48. Ammonia transport via diffusion (extracellular to periplasm)
   Ammonium [extracellular space] <=> Ammonium [periplasm]
   Genes: none (spontaneous)
   Rhea 28747, 28748; MetaNetX MNXR101950

49. Nitrite transport via diffusion (extracellular to periplasm)
   Nitrite [extracellular space] <=> Nitrite [periplasm]
   Rhea 28983, 28984; MetaNetX MNXR101912

50. Nitrate transport via diffusion (extracellular to periplasm)
   Nitrate [extracellular space] <=> Nitrate [periplasm]
   Rhea 34923, 34924; MetaNetX MNXR101992

51. Oxygen transport via diffusion (extracellular to periplasm)
   O2 [extracellular space] <=> O2 [periplasm]
   Genes: none (spontaneous)
   MetaNetX MNXR102090

52. Octanoate transport via diffusion (extracellular to periplasm)
   Octanoate (n-C8:0) [extracellular space] <=> Octanoate (n-C8:0) [periplasm]
   Rhea 29759, 29760; MetaNetX MNXR99126

53. Ornithine transport via diffusion (extracellular to periplasm)
   Ornithine [extracellular space] <=> Ornithine [periplasm]
   MetaNetX MNXR102223

54. Phenethylacetaldehyde transport via diffusion (extracellular to periplasm)
   Phenylacetaldehyde [extracellular space] <=> Phenylacetaldehyde [periplasm]
   MetaNetX MNXR102312

55. Phenethylamine transport via diffusion (extracellular to periplasm)
   Phenethylamine [extracellular space] <=> Phenethylamine [periplasm]
   Rhea 29743, 29744; MetaNetX MNXR102462

56. L-phenylalanine transport via diffusion (extracellular to periplasm)
   L-Phenylalanine [extracellular space] <=> L-Phenylalanine [periplasm]
   Rhea 27950, 27951; MetaNetX MNXR102637

57. Propionate transport via diffusion
   Propionate (n-C3:0) [extracellular space] <=> Propionate (n-C3:0) [periplasm]
   MetaNetX MNXR103094

58. L-proline transport via diffusion (extracellular to periplasm)
   L-Proline [extracellular space] <=> L-Proline [periplasm]
   MetaNetX MNXR103213

59. Putrescine transport via diffusion (extracellular to periplasm)
   Putrescine [extracellular space] <=> Putrescine [periplasm]
   MetaNetX MNXR103339

60. Raffinose transport transport via diffusion extracellular to periplasm
   Raffinose [extracellular space] <=> Raffinose [periplasm]
   MetaNetX MNXR103418

61. Ribose transport via diffusion (extracellular to periplasm)
   D-Ribose [extracellular space] <=> D-Ribose [periplasm]
   MetaNetX MNXR104036

62. Selenate transport via diffusion (extracellular to periplasm)
   Selenate [extracellular space] <=> Selenate [periplasm]
   Rhea 34887, 34888; MetaNetX MNXR104327

63. L-serine transport via diffusion (extracellular to periplasm)
   L-Serine [extracellular space] <=> L-Serine [periplasm]
   Rhea 35031, 35032; MetaNetX MNXR104354

64. Shikimate transport via diffusion (extracellular to periplasm)
   Shikimate [extracellular space] <=> Shikimate [periplasm]
   MetaNetX MNXR104394

65. Selenite transport via diffusion (extracellular to periplasm)
   Selenite [extracellular space] <=> Selenite [periplasm]
   Rhea 34891, 34892; MetaNetX MNXR104325

66. Sulfite transport via diffusion (extracellular to periplasm)
   Sulfite [extracellular space] <=> Sulfite [periplasm]
   MetaNetX MNXR104460

67. Sulfate transport via diffusion (extracellular to periplasm)
   Sulfate [extracellular space] <=> Sulfate [periplasm]
   Rhea 34983, 34984; MetaNetX MNXR104469

68. Sucrose transport transport via diffusion (extracellular to periplasm)
   Sucrose [extracellular space] <=> Sucrose [periplasm]
   MetaNetX MNXR104641

69. Sucrose transport via permease
   Sucrose [periplasm] => Sucrose [cytosol]
   Genes: k141_43_26
   MetaNetX MNXR104641

70. Tetrathionate transport via diffusion extracellular to periplasm
   Tetrathionate [extracellular space] <=> Tetrathionate [periplasm]
   MetaNetX MNXR104796

71. Trehalose transport via diffusion (extracellular to periplasm)
   Trehalose [extracellular space] <=> Trehalose [periplasm]
   Rhea 17629, 17630; MetaNetX MNXR104933

72. L-tryptophan transport via diffusion (extracellular to periplasm)
   L-Tryptophan [extracellular space] <=> L-Tryptophan [periplasm]
   MetaNetX MNXR104949

73. L-tyrosine transport via diffusion (extracellular to periplasm)
   L-Tyrosine [extracellular space] <=> L-Tyrosine [periplasm]
   MetaNetX MNXR105002

74. Uric acid transport
   Urate [extracellular space] <=> Urate [periplasm]

75. Uracil transport via diffusion (extracellular to periplasm)
   Uracil [extracellular space] <=> Uracil [periplasm]
   Rhea 27318, 27319; MetaNetX MNXR105147

76. D-xylose transport via diffusion (extracellular to periplasm)
   D-Xylose [extracellular space] <=> D-Xylose [periplasm]
   MetaNetX MNXR105270

Subsystem: Transport, Outer Membrane Porin